Cardiolipin Biosynthesis CL(20:5(5Z,8Z,11Z,14Z,17Z)/20:4(5Z,8Z,11Z,14Z)/22:5(4Z,7Z,10Z,13Z,16Z)/20:4(5Z,8Z,11Z,14Z)) (SMP0336708)

Organism: Mus musculus
Category: Metabolite Pathway / Metabolic

Description:
Cardiolipin (CL) is an important component of the inner mitochondrial membrane where it constitutes about 20% of the total lipid composition. It is essential for the optimal function of numerous enzymes that are involved in mitochondrial energy metabolism (Wikipedia). Cardiolipin biosynthesis occurs mainly in the mitochondria, but there also exists an alternative synthesis route for CDP-diacylglycerol that takes place in the endoplasmic reticulum. This second route may supplement this pathway. All membrane-localized enzymes are coloured dark green in the image. First, dihydroxyacetone phosphate (or glycerone phosphate) from glycolysis is used by the cytosolic enzyme glycerol-3-phosphate dehydrogenase [NAD(+)] to synthesize sn-glycerol 3-phosphate. Second, the mitochondrial outer membrane enzyme glycerol-3-phosphate acyltransferase esterifies an acyl-group to the sn-1 position of sn-glycerol 3-phosphate to form 1-acyl-sn-glycerol 3-phosphate (lysophosphatidic acid or LPA). Third, the enzyme 1-acyl-sn-glycerol-3-phosphate acyltransferase converts LPA into phosphatidic acid (PA or 1,2-diacyl-sn-glycerol 3-phosphate) by esterifying an acyl-group to the sn-2 position of the glycerol backbone. PA is then transferred to the inner mitochondrial membrane to continue cardiolipin synthesis. Fourth, magnesium-dependent phosphatidate cytidylyltransferase catalyzes the conversion of PA into CDP-diacylglycerol. Fifth, CDP-diacylglycerol--glycerol-3-phosphate 3-phosphatidyltransferase synthesizes phosphatidylglycerophosphate (PGP). Sixth, phosphatidylglycerophosphatase and protein-tyrosine phosphatase dephosphorylates PGP to form phosphatidylglycerol (PG). Last, cardiolipin synthase catalyzes the synthesis of cardiolipin by transferring a phosphatidyl group from a second CDP-diacylglycerol to PG. It requires a divalent metal cation cofactor.

Reactions among these elements:
1. Dihydroxyacetone phosphate + NADH => Glycerol 3-phosphate + NAD; catalysed by Glycerol-3-phosphate dehydrogenase [NAD(+)], cytoplasmic (Gpd1)
2. Eicosapentaenoyl-CoA + Glycerol 3-phosphate => Coenzyme A + LysoPA(20:5(5Z,8Z,11Z,14Z,17Z)/0:0); catalysed by Glycerol-3-phosphate acyltransferase (Gpam)

Proteins:
Glycerol-3-phosphate dehydrogenase [NAD(+)], cytoplasmic (Gpd1, P13707); Glycerol-3-phosphate dehydrogenase [NAD(+)], cytoplasmic (Gpd1, Q5DTS5); 1-Acyl-sn-glycerol-3-phosphate acyltransferase epsilon (Agpat5, Q9D1E8); 1-acyl-sn-glycerol-3-phosphate acyltransferase epsilon (Agpat5, Q8CGN6); Phosphatidate cytidylyltransferase 2 (Cds2, Q99L43); Phosphatidate cytidylyltransferase 2 (Cds2, Q6NSU1); CDP-diacylglycerol--glycerol-3-phosphate 3-phosphatidyltransferase, mitochondrial (Pgs1, Q8BHF7); CDP-diacylglycerol--glycerol-3-phosphate 3-phosphatidyltransferase, mitochondrial (Pgs1, Q8R4R7); Phosphatidylglycerophosphatase and protein-tyrosine phosphatase 1 (Ptpmt1, Q66GT5); Phosphatidylglycerophosphatase and protein-tyrosine phosphatase 1 (Ptpmt1, Q9D622); Glycerol-3-phosphate acyltransferase; Cardiolipin synthase

Genes in the diagram:
Gpam, Crls1

Metabolites:
Arachidonyl-CoA; CDP-DG(22:5(4Z,7Z,10Z,13Z,16Z)/20:4(5Z,8Z,11Z,14Z)); Coenzyme A; Cytidine monophosphate; Cytidine triphosphate; Dihydroxyacetone phosphate; Eicosapentaenoyl-CoA; Glycerol 3-phosphate; Hydrogen Ion; LysoPA(20:5(5Z,8Z,11Z,14Z,17Z)/0:0); NAD; NADH; PA(20:5(5Z,8Z,11Z,14Z,17Z)/20:4(5Z,8Z,11Z,14Z)); PG(16:0/16:0); Phosphate; Pyrophosphate; Water

References:
PMID 3027100, PMID 3755721, PMID 3015943, PMID 1721057, PMID 16682971, PMID 16141072